Thiamine metabolism in Clostridium acetobutylicum DSM 1731
Subsystem of AGORA2 Clostridium acetobutylicum DSM 1731, a genome-scale metabolic model of Clostridium acetobutylicum DSM 1731, version 2.01. It holds 11 reactions and 15 genes.

- 5-amino-1-(5-phospho-D-ribosyl)imidazole + H2O -> 4-Amino-5-hydroxymethyl-2-methylpyrimidine + glycolaldehyde + 0.5 O2 + phosphate in the cytosol. 4-amino-5-hydroxymethyl-2-methylpyrimidine synthetase, encoded by thiC [SMB_RS15430].
- 4-Amino-5-hydroxymethyl-2-methylpyrimidine + ATP -> 4-Amino-2-methyl-5-phosphomethylpyrimidine + ADP + H+ in the cytosol. hydroxymethylpyrimidine kinase (ATP) (EC 2.7.1.49), encoded by thiD [SMB_RS15835].
- 4-Amino-2-methyl-5-phosphomethylpyrimidine + ATP -> 2-Methyl-4-amino-5-hydroxymethylpyrimidine diphosphate + ADP in the cytosol. phosphomethylpyrimidine kinase (EC 2.7.4.7), encoded by 991791.3.3125_18.peg.
- 2-Methyl-4-amino-5-hydroxymethylpyrimidine diphosphate + 4-Methyl-5-(2-phosphoethyl)-thiazole + H+ -> Diphosphate + Thiamin monophosphate in the cytosol. thiamine-phosphate diphosphorylase (EC 2.5.1.3), encoded by thiE [SMB_RS02695].
- 2-Methyl-4-amino-5-hydroxymethylpyrimidine diphosphate + 4-Methyl-5-[2-(phosphonooxy)ethyl]-1,3-thiazole-2-carboxylate + 2 H+ <-> CO2 + Diphosphate + Thiamin monophosphate in the cytosol. Thiamine-phosphate diphosphorylase, encoded by 991791.3.518_5.peg.
- 5-amino-1-(5-phospho-D-ribosyl)imidazole + H2O + NAD+ -> 4-Amino-2-methyl-5-phosphomethylpyrimidine + 2 Formate + 3 H+ + NADH in the cytosol. 4-amino-2-methyl-5-phosphomethylpyrimidine synthetase, no gene assigned.
- 4-Methyl-5-(2-hydroxyethyl)-thiazole + ATP -> 4-Methyl-5-(2-phosphoethyl)-thiazole + ADP + H+ in the cytosol. hydroxyethylthiazole kinase (EC 2.7.1.50), encoded by thiM [SMB_RS15840].
- Adenylyl-[ThiS protein] + S-sulfanylcysteine-[IscS protein] + NADPH <-> AMP + HS-[IscS protein] + NADP+ + Thiocarboxy-[ThiS protein] in the cytosol. tRNA uracil 4-sulfurtransferase, encoded by 991791.3.3002_15.peg.
- 1-deoxy-D-xylulose 5-phosphate + Iminoglycine + Thiocarboxy-[ThiS protein] <-> 2-[(2R,5Z)-2-Carboxy-4-methylthiazol-5(2H)-ylidene]ethyl phosphate + 2 H2O + H+ + [ThiS protein] in the cytosol. Thiazole synthase, encoded by 991791.3.2953.peg.
- ATP + L-cysteine + 1-deoxy-D-xylulose 5-phosphate + L-tyrosine -> 4-Hydroxy-benzyl alcohol + 4-Methyl-5-(2-phosphoethyl)-thiazole + L-alanine + AMP + CO2 + H2O + H+ + Diphosphate in the cytosol. thiazole phosphate synthesis, encoded by thiF [SMB_RS14980] and SMB_RS14975 and unknown gene and (SMB_RS14370 or SMB_RS11430 or SMB_RS12015) and unknown gene and thiS [SMB_RS14985].
- ATP + Thiamin -> AMP + H+ + Thiamine diphosphate in the cytosol. Thiamin Pyrophosphokinase (Ec 2.7.6.2), encoded by SMB_RS08915.